One subsystem of OFructModel (HelgeMonsson/MasterThesis), a genome-scale metabolic model of Escherichia coli str. K-12 substr. MG1655: 38 reactions and 40 genes.
The model file names no subsystems; reactions are grouped by the subsystem or pathway that their identifiers have in BiGG, VMH, KEGG or MetaCyc, so a group may be only a fragment of its pathway.

1. D-alanine-D-alanine dipeptidase, EC 3.4.13.22
   D-Alanyl-D-alanine + H2O → 2 D-Alanine  (cytosol)
   Genes: ddpX

2. Murein D,D-endopeptidase (murein3px4p) (periplasm)
   H2O + Two disacharide linked murein units, tripeptide crosslinked tetrapeptide (A2pm->D-ala) (middle of chain) → Two linked disacharide tetrapeptide and tripeptide murein units (uncrosslinked, middle of chain)  (periplasm)
   Genes: dacB or mepA or pbpG or mepH or mepM or mepS or ampH

3. Murein lytic transglycosylase (murein4p3p) (periplasm)
   Two linked disacharide tetrapeptide and tripeptide murein units (uncrosslinked, middle of chain) → N-Acetyl-D-glucosamine(anhydrous)N-Acetylmuramyl-tripeptide + N-Acetyl-D-glucosamine(anhydrous)N-Acetylmuramyl-tetrapeptide  (periplasm)
   Genes: mltC or slt or mltA or mltB or emtA or mltF or mltD or mltG

4. N-Acetyl-D-glucosamine(anhydrous)N-Acetylmuramyl-tripeptide amidase (periplasm)
   N-Acetyl-D-glucosamine(anhydrous)N-Acetylmuramyl-tripeptide + H2O → L-alanine-D-glutamate-meso-2,6-diaminoheptanedioate + N-Acetyl-D-glucosamine(anhydrous)N-Acetylmuramic acid  (periplasm)
   Genes: amiB or amiA or amiC or amiD

5. Tripeptide (LalaDgluMdap) transport via ABC system (periplasm)
   L-alanine-D-glutamate-meso-2,6-diaminoheptanedioate [periplasm] + ATP [cytosol] + H2O [cytosol] → L-alanine-D-glutamate-meso-2,6-diaminoheptanedioate [cytosol] + ADP [cytosol] + H+ [cytosol] + Phosphate [cytosol]
   Genes: (oppC and oppF and oppB and mppA and oppD) or (yejA and yejF and yejB and yejE) or (oppC and oppF and oppD and oppB and oppA)

6. L-alanyl-gamma-D-glutamyl-meso-diaminopimelate hydrolase
   L-alanine-D-glutamate-meso-2,6-diaminoheptanedioate + H2O → Meso-2,6-Diaminoheptanedioate + L-alanine-D-glutamate  (cytosol)
   Genes: mpaA

7. L-alanyl-gamma-glutamate epimerase, EC 5.1.1.20
   L-alanine-D-glutamate ⇌ L-alanine-L-glutamate  (cytosol)
   Genes: ycjG

8. L-alanyl-gamma-L-glutamate peptidase, EC 3.4.13.18
   L-alanine-L-glutamate + H2O → L-Alanine + L-Glutamate  (cytosol)
   Genes: pepD

9. UDP-N-acetylmuramate:L-alanyl-gamma-D-glutamyl-meso-diaminopimelate ligase
   L-alanine-D-glutamate-meso-2,6-diaminoheptanedioate + ATP + UDP-N-acetylmuramate → ADP + H+ + Phosphate + UDP-N-acetylmuramoyl-L-alanyl-D-gamma-glutamyl-meso-2,6-diaminopimelate  (cytosol)
   Genes: mpl

10. GlcNAc-anhMurNAc transport in via proton symport (periplasm)
   N-Acetyl-D-glucosamine(anhydrous)N-Acetylmuramic acid [periplasm] + H+ [periplasm] → N-Acetyl-D-glucosamine(anhydrous)N-Acetylmuramic acid [cytosol] + H+ [cytosol]
   Genes: ampG

11. N-Acetyl-D-glucosamine(anhydrous)N-Acetylmuramyl beta -1,4-N-acetylglucosaminidase
   N-Acetyl-D-glucosamine(anhydrous)N-Acetylmuramic acid + H2O → N-Acetyl-D-glucosamine + 1,6-anhydrous-N-Acetylmuramate  (cytosol)
   Genes: nagZ

12. N-acetylglucosamine kinase, EC 2.7.1.59
   N-Acetyl-D-glucosamine + ATP → N-Acetyl-D-glucosamine 6-phosphate + ADP + H+  (cytosol)
   Genes: nagK

13. 1,6-anhydrous-N-Acetylmuramate kinase
   1,6-anhydrous-N-Acetylmuramate + ATP + H2O → N-acetylmuramate 6-phosphate + ADP + H+  (cytosol)
   Genes: anmK

14. GlcNAc-anhMurNAc tripeptide transport in via proton symport (periplasm)
   N-Acetyl-D-glucosamine(anhydrous)N-Acetylmuramyl-tripeptide [periplasm] + H+ [periplasm] → N-Acetyl-D-glucosamine(anhydrous)N-Acetylmuramyl-tripeptide [cytosol] + H+ [cytosol]
   Genes: ampG

15. N-Acetyl-D-glucosamine(anhydrous)N-Acetylmuramyl-tripeptide amidase
   N-Acetyl-D-glucosamine(anhydrous)N-Acetylmuramyl-tripeptide + H2O → L-alanine-D-glutamate-meso-2,6-diaminoheptanedioate + N-Acetyl-D-glucosamine(anhydrous)N-Acetylmuramic acid  (cytosol)
   Genes: ampD

16. N-Acetyl-D-glucosamine(anhydrous)N-Acetylmuramyl-tripeptide beta -1,4-N-acetylglucosaminidase
   N-Acetyl-D-glucosamine(anhydrous)N-Acetylmuramyl-tripeptide + H2O → N-Acetyl-D-glucosamine + 1,6-anhydrous-N-Acetylmuramyl-tripeptide  (cytosol)
   Genes: nagZ

17. Anhydrous-N-Acetylmuramyl-tripeptide amidase
   1,6-anhydrous-N-Acetylmuramyl-tripeptide + H2O → L-alanine-D-glutamate-meso-2,6-diaminoheptanedioate + 1,6-anhydrous-N-Acetylmuramate  (cytosol)
   Genes: ampD

18. N-Acetyl-D-glucosamine(anhydrous)N-Acetylmuramyl-tetrapeptide amidase (periplasm)
   N-Acetyl-D-glucosamine(anhydrous)N-Acetylmuramyl-tetrapeptide + H2O → L-alanine-D-glutamate-meso-2,6-diaminoheptanedioate-D-alanine + N-Acetyl-D-glucosamine(anhydrous)N-Acetylmuramic acid  (periplasm)
   Genes: amiC or amiB or amiA or amiD

19. Tetrapeptide L,D-carboxypeptidase (periplasm)
   L-alanine-D-glutamate-meso-2,6-diaminoheptanedioate-D-alanine + H2O → L-alanine-D-glutamate-meso-2,6-diaminoheptanedioate + D-Alanine  (periplasm)
   Genes: mepS

20. Tetrapeptide (LalaDgluMdapDala) transport via ABC system (periplasm)
   L-alanine-D-glutamate-meso-2,6-diaminoheptanedioate-D-alanine [periplasm] + ATP [cytosol] + H2O [cytosol] → L-alanine-D-glutamate-meso-2,6-diaminoheptanedioate-D-alanine [cytosol] + ADP [cytosol] + H+ [cytosol] + Phosphate [cytosol]
   Genes: (oppA and oppF and oppB and oppC and oppD) or (yejA and yejF and yejB and yejE)

21. Tetrapeptide L,D-carboxypeptidase
   L-alanine-D-glutamate-meso-2,6-diaminoheptanedioate-D-alanine + H2O → L-alanine-D-glutamate-meso-2,6-diaminoheptanedioate + D-Alanine  (cytosol)
   Genes: ldcA

22. UDP-N-acetylmuramate:L-alanyl-gamma-D-glutamyl-meso-diaminopimelate-D-alanine ligase
   L-alanine-D-glutamate-meso-2,6-diaminoheptanedioate-D-alanine + ATP + UDP-N-acetylmuramate → ADP + H+ + Phosphate + UDP-N-acetylmuramoyl-L-alanyl-D-gamma-glutamyl-meso-2,6-diaminopimelate-D-alanine  (cytosol)
   Genes: mpl

23. UDP-N-acetylmuramoyl-L-alanyl-D-gamma-glutamyl-meso-2,6-diaminopimelate-D-alanine L,D-carboxypeptidase
   H2O + UDP-N-acetylmuramoyl-L-alanyl-D-gamma-glutamyl-meso-2,6-diaminopimelate-D-alanine → D-Alanine + UDP-N-acetylmuramoyl-L-alanyl-D-gamma-glutamyl-meso-2,6-diaminopimelate  (cytosol)
   Genes: ldcA

24. N-Acetyl-D-glucosamine(anhydrous)N-Acetylmuramyl-tetrapeptide L,D-carboxypeptidase (periplasmic)
   N-Acetyl-D-glucosamine(anhydrous)N-Acetylmuramyl-tetrapeptide + H2O → D-Alanine + N-Acetyl-D-glucosamine(anhydrous)N-Acetylmuramyl-tripeptide  (periplasm)
   Genes: mepS

25. GlcNAc-anhMurNAc tetrapeptide transport in via proton symport (periplasm)
   N-Acetyl-D-glucosamine(anhydrous)N-Acetylmuramyl-tetrapeptide [periplasm] + H+ [periplasm] → N-Acetyl-D-glucosamine(anhydrous)N-Acetylmuramyl-tetrapeptide [cytosol] + H+ [cytosol]
   Genes: ampG

26. N-Acetyl-D-glucosamine(anhydrous)N-Acetylmuramyl-tetrapeptide amidase
   N-Acetyl-D-glucosamine(anhydrous)N-Acetylmuramyl-tetrapeptide + H2O → L-alanine-D-glutamate-meso-2,6-diaminoheptanedioate-D-alanine + N-Acetyl-D-glucosamine(anhydrous)N-Acetylmuramic acid  (cytosol)
   Genes: ampD

27. N-Acetyl-D-glucosamine(anhydrous)N-Acetylmuramyl-tetrapeptide L,D-carboxypeptidase
   N-Acetyl-D-glucosamine(anhydrous)N-Acetylmuramyl-tetrapeptide + H2O → D-Alanine + N-Acetyl-D-glucosamine(anhydrous)N-Acetylmuramyl-tripeptide  (cytosol)
   Genes: ldcA

28. N-Acetyl-D-glucosamine(anhydrous)N-Acetylmuramyl-tetrapeptide beta -1,4-N-acetylglucosaminidase
   N-Acetyl-D-glucosamine(anhydrous)N-Acetylmuramyl-tetrapeptide + H2O → N-Acetyl-D-glucosamine + 1,6-anhydrous-N-Acetylmuramyl-tetrapeptide  (cytosol)
   Genes: nagZ

29. Anhydrous-N-Acetylmuramyl-tetrapeptide amidase
   1,6-anhydrous-N-Acetylmuramyl-tetrapeptide + H2O → L-alanine-D-glutamate-meso-2,6-diaminoheptanedioate-D-alanine + 1,6-anhydrous-N-Acetylmuramate  (cytosol)
   Genes: ampD

30. Anhydrous-N-Acetylmuramyl-tetrapeptide L,D-carboxypeptidase
   1,6-anhydrous-N-Acetylmuramyl-tetrapeptide + H2O → D-Alanine + 1,6-anhydrous-N-Acetylmuramyl-tripeptide  (cytosol)
   Genes: ldcA

31. Murein D,D-endopeptidase (murein5px4p) (periplasm)
   H2O + Two disacharide linked murein units, pentapeptide crosslinked tetrapeptide (A2pm->D-ala) (middle of chain) → Two linked disacharide pentapeptide and tetrapeptide murein units (uncrosslinked, middle of chain)  (periplasm)
   Genes: dacB or mepA or pbpG or mepS or ampH or mepH or mepM

32. Murein D,D-endopeptidase (murein4px4px4p) (periplasm)
   H2O + Three disacharide linked murein units (tetrapeptide crosslinked tetrapeptide (A2pm->D-ala) & tetrapeptide corsslinked tetrapeptide (A2pm->D-ala)) (middle of chain) → Three disacharide linked murein units (tetrapeptide crosslinked tetrapeptide (A2pm->D-ala), one uncrosslinked tetrapaptide) (middle of chain)  (periplasm)
   Genes: dacB or mepA or pbpG or ampH or mepS or mepH or mepM

33. Murein lytic transglycosylase (murein4px4p4p) (periplasm)
   Three disacharide linked murein units (tetrapeptide crosslinked tetrapeptide (A2pm->D-ala), one uncrosslinked tetrapaptide) (middle of chain) → N-Acetyl-D-glucosamine(anhydrous)N-Acetylmuramyl-tetrapeptide + Two disacharide linked murein units, tetrapeptide corsslinked tetrapeptide (A2pm->D-ala) (middle of chain)  (periplasm)
   Genes: slt or mltA or mltB or emtA or mltC or mltF or mltD or mltG

34. Murein D,D-endopeptidase (murein4px4p) (periplasm)
   H2O + Two disacharide linked murein units, tetrapeptide corsslinked tetrapeptide (A2pm->D-ala) (middle of chain) → Two linked disacharide tetrapeptide murein units (uncrosslinked, middle of chain)  (periplasm)
   Genes: dacB or mepA or pbpG or mepH or mepM or mepS or ampH

35. Murein lytic transglycosylase (murein4p4p) (periplasm)
   Two linked disacharide tetrapeptide murein units (uncrosslinked, middle of chain) → 2 N-Acetyl-D-glucosamine(anhydrous)N-Acetylmuramyl-tetrapeptide  (periplasm)
   Genes: mltC or slt or mltA or mltB or emtA or mltF or mltD or mltG

36. Murein L,D-endopeptidase (murein3px3p) (periplasm)
   H2O + Two disacharide linked murein units, tripeptide crosslinked tripeptide (A2pm->A2pm) (middle of chain) → Two linked disacharide tripeptide murein units (uncrosslinked, middle of chain)  (periplasm)
   Genes: mepA

37. Murein lytic transglycosylase (murein3p3p) (periplasm)
   Two linked disacharide tripeptide murein units (uncrosslinked, middle of chain) → 2 N-Acetyl-D-glucosamine(anhydrous)N-Acetylmuramyl-tripeptide  (periplasm)
   Genes: slt or mltA or mltB or emtA or mltC or mltF or mltD or mltG

38. Murein L,D-endopeptidase (murein5px3p) (periplasm)
   H2O + Two disacharide linked murein units, pentapeptide corsslinked tripeptide (A2pm->A2pm) (middle of chain) → Two linked disacharide pentapeptide and tripeptide murein units (uncrosslinked, middle of chain)  (periplasm)
   Genes: mepA

Genes: oppC, oppF, oppB, mppA, oppD, yejA, yejF, yejB, yejE, oppA, ldcA, mepS, nagK, ampD, amiB, amiA, amiC, amiD, nagZ, ampG, ddpX, ycjG, anmK, mpaA, pepD, dacB, mepA, pbpG, mepH, mepM, ampH, mltC, slt, mltA, mltB, emtA, mltF, mltD, mltG, mpl

Subsystem: Murein Recycling